model_Cauris2020 (icakin/Candidas): Cysteine and methionine metabolism
Organism: an organism or community that the file does not name
49 reactions and 57 genes.

reaction | equation | compartment | EC | gene rule | PMID
R00590__pero: L-Serine <=> Dehydroalanine + H2O | C00065_L-Serine <-> C02218_Dehydroalanine + C00001 | peroxisome | 4.3.1.17 | XP_085452883.1 or XP_085454743.1 | -
R07136__cyto: (2R)-3-Sulfolactate + NAD+ <=> 3-Sulfopyruvate + NADH + H+ | C11537_(2R)-3-Sulfolactate + C00003_NAD+ <-> C00004_NADH + C05528_3-Sulfopyruvate + C00080_H+ | cytoplasmic | 1.1.1.37, 1.1.1.337 | XP_085453577.1 | -
R01513__cyto: 3-Phospho-D-glycerate + NAD+ <=> 3-Phosphonooxypyruvate + NADH + H+ | C00003_NAD+ + C00197_3-Phospho-D-glycerate <-> C03232_3-Phosphonooxypyruvate + C00004_NADH + C00080_H+ | cytoplasmic | 1.1.1.95 | XP_085453149.1 | -
R02026__cyto: O-Acetyl-L-homoserine + Thiosulfate + Thioredoxin + H+ => L-Homocysteine + Sulfite + Thioredoxin disulfide + Acetate | C00320_Thiosulfate + C00342_Thioredoxin + C00080_H+ + C01077_O-Acetyl-L-homoserine -> C00155_L-Homocysteine + C00094_Sulfite + C00033_Acetate + C00343_Thioredoxin disulfide | cytoplasmic | - | XP_085454910.1 or XP_085455189.1 | -
R03217__cyto: O-Acetyl-L-homoserine + L-Cysteine <=> L-Cystathionine + Acetate | C00097_L-Cysteine + C01077_O-Acetyl-L-homoserine <-> C02291_L-Cystathionine + C00033_Acetate | cytoplasmic | 2.5.1.48 | XP_085454910.1 | -
R01290__cyto: L-Serine + L-Homocysteine <=> L-Cystathionine + H2O | C00155_L-Homocysteine + C00065_L-Serine <-> C02291_L-Cystathionine + C00001 | cytoplasmic | 4.2.1.22 | XP_085451202.1 | -
R00177__cyto: ATP + H2O + L-Methionine => Orthophosphate + Diphosphate + S-Adenosyl-L-methionine | C00002_ATP + C00001 + C00073_L-Methionine -> C00009_Orthophosphate + C00019_S-Adenosyl-L-methionine + C00013_Diphosphate | cytoplasmic | 2.5.1.6 | XP_085452782.1 | -
R07395__cyto: 2,3-Diketo-5-methylthiopentyl-1-phosphate + H2O <=> 1,2-Dihydroxy-5-(methylthio)pent-1-en-3-one + Orthophosphate | C15650_2,3-Diketo-5-methylthiopentyl-1-phosphate + C00001 <-> C15606_1,2-Dihydroxy-5-(methylthio)pent-1-en-3-one + C00009_Orthophosphate | cytoplasmic | 3.1.3.77 | XP_085451439.1 | -
R01402__cyto: 5'-Methylthioadenosine + Orthophosphate <=> Adenine + S-Methyl-5-thio-D-ribose 1-phosphate | C00009_Orthophosphate + C00170_5'-Methylthioadenosine <-> C04188_S-Methyl-5-thio-D-ribose 1-phosphate + C00147_Adenine | cytoplasmic | 2.4.2.28 | XP_085454011.1 | -
R04420__cyto: S-Methyl-5-thio-D-ribose 1-phosphate <=> S-Methyl-5-thio-D-ribulose 1-phosphate | C04188_S-Methyl-5-thio-D-ribose 1-phosphate <-> C04582_S-Methyl-5-thio-D-ribulose 1-phosphate | cytoplasmic | 5.3.1.23 | XP_085454527.1 | -
R07392__cyto: S-Methyl-5-thio-D-ribulose 1-phosphate => 2,3-Diketo-5-methylthiopentyl-1-phosphate + H2O | C04582_S-Methyl-5-thio-D-ribulose 1-phosphate -> C15650_2,3-Diketo-5-methylthiopentyl-1-phosphate + C00001 | cytoplasmic | 4.2.1.109 | XP_085453997.1 | -
R07394__cyto: 2-Hydroxy-3-keto-5-methylthiopentenyl-1-phosphate + H2O => 1,2-Dihydroxy-5-(methylthio)pent-1-en-3-one + Orthophosphate | C15651_2-Hydroxy-3-keto-5-methylthiopentenyl-1-phosphate + C00001 -> C15606_1,2-Dihydroxy-5-(methylthio)pent-1-en-3-one + C00009_Orthophosphate | cytoplasmic | 3.1.3.87, 3.1.3.77 | XP_085454497.1 | -
R10994__cyto: ATP + gamma-L-Glutamyl-L-2-aminobutyrate + Glycine <=> ADP + Orthophosphate + Ophthalmate | C00037_Glycine + C00002_ATP + C21015_gamma-L-Glutamyl-L-2-aminobutyrate <-> C00008_ADP + C21016_Ophthalmate + C00009_Orthophosphate | cytoplasmic | 6.3.2.3 | XP_085451573.1 | -
R10993__cyto: ATP + L-Glutamate + (S)-2-Aminobutanoate <=> ADP + Orthophosphate + gamma-L-Glutamyl-L-2-aminobutyrate | C02356_(S)-2-Aminobutanoate + C00002_ATP + C00025_L-Glutamate <-> C00008_ADP + C00009_Orthophosphate + C21015_gamma-L-Glutamyl-L-2-aminobutyrate | cytoplasmic | 6.3.2.2 | XP_085453936.1 | -
R07364__cyto: 1,2-Dihydroxy-5-(methylthio)pent-1-en-3-one + Oxygen => 4-Methylthio-2-oxobutanoic acid + Formate | C15606_1,2-Dihydroxy-5-(methylthio)pent-1-en-3-one + C00007_Oxygen -> C00058_Formate + C01180_4-Methylthio-2-oxobutanoic acid | cytoplasmic | 1.13.11.54 | XP_085451869.1 | -
R07396__cyto: 4-Methylthio-2-oxobutanoic acid + L-Glutamate <=> L-Methionine + 2-Oxoglutarate | C01180_4-Methylthio-2-oxobutanoic acid + C00025_L-Glutamate <-> C00026_2-Oxoglutarate + C00073_L-Methionine | cytoplasmic | 2.6.1.57, 2.6.1.5 | XP_085453977.1 | -
R00896__cyto: L-Cysteine + 2-Oxoglutarate <=> Mercaptopyruvate + Glutamate | C00097_L-Cysteine + C00026_2-Oxoglutarate <-> C00302_Glutamate + C00957_Mercaptopyruvate | cytoplasmic | 2.6.1.1 | - | -
R00895__cyto: L-Cysteine + 2-Oxoglutarate <=> Mercaptopyruvate + L-Glutamate | C00097_L-Cysteine + C00026_2-Oxoglutarate <-> C00957_Mercaptopyruvate + C00025_L-Glutamate | cytoplasmic | 2.6.1.1, 2.6.1.3 | - | -
R04173__cyto: O-Phospho-L-serine + 2-Oxoglutarate <=> 3-Phosphonooxypyruvate + L-Glutamate | C01005_O-Phospho-L-serine + C00026_2-Oxoglutarate <-> C03232_3-Phosphonooxypyruvate + C00025_L-Glutamate | cytoplasmic | 2.6.1.52 | XP_085454792.1 | -
R02433__cyto: L-Cysteate + 2-Oxoglutarate <=> 3-Sulfopyruvate + L-Glutamate | C00026_2-Oxoglutarate + C00506_L-Cysteate <-> C05528_3-Sulfopyruvate + C00025_L-Glutamate | cytoplasmic | 2.6.1.1 | - | -
R02619__cyto: 3-Sulfino-L-alanine + 2-Oxoglutarate <=> 3-Sulfinylpyruvate + L-Glutamate | C00606_3-Sulfino-L-alanine + C00026_2-Oxoglutarate <-> C00025_L-Glutamate + C05527_3-Sulfinylpyruvate | cytoplasmic | 2.6.1.1 | - | -
R10991__cyto: (S)-2-Aminobutanoate + 2-Oxoglutarate <=> 2-Oxobutanoate + L-Glutamate | C02356_(S)-2-Aminobutanoate + C00026_2-Oxoglutarate <-> C00025_L-Glutamate + C00109_2-Oxobutanoate | cytoplasmic | 2.6.1.42 | XP_085450552.1 | -
R10992__cyto: L-Alanine + 2-Oxobutanoate <=> Pyruvate + (S)-2-Aminobutanoate | C00041_L-Alanine + C00109_2-Oxobutanoate <-> C02356_(S)-2-Aminobutanoate + C00022_Pyruvate | cytoplasmic | 2.6.1.44 | - | -
R02408__cyto: L-Cystine + H2O <=> Pyruvate + Ammonia + Thiocysteine | C00491_L-Cystine + C00001 <-> C00014_Ammonia + C00022_Pyruvate + C01962_Thiocysteine | cytoplasmic | 4.4.1.13, 4.4.1.35, 4.4.1.1 | XP_085453012.1 or XP_085453974.1 | -
R01286__cyto: L-Cystathionine + H2O <=> L-Homocysteine + Ammonia + Pyruvate | C02291_L-Cystathionine + C00001 <-> C00155_L-Homocysteine + C00014_Ammonia + C00022_Pyruvate | cytoplasmic | 4.4.1.13 | XP_085453974.1 | -
R00650__cyto: S-Adenosyl-L-methionine + L-Homocysteine => S-Adenosyl-L-homocysteine + L-Methionine | C00155_L-Homocysteine + C00019_S-Adenosyl-L-methionine -> C00021_S-Adenosyl-L-homocysteine + C00073_L-Methionine | cytoplasmic | 2.1.1.10 | XP_085453633.1 | -
R00192__cyto: S-Adenosyl-L-homocysteine + H2O <=> Adenosine + L-Homocysteine | C00021_S-Adenosyl-L-homocysteine + C00001 <-> C00155_L-Homocysteine + C00212_Adenosine | cytoplasmic | 3.3.1.1 | XP_085450917.1 | -
R04405__cyto: 5-Methyltetrahydropteroyltri-L-glutamate + L-Homocysteine <=> Tetrahydropteroyltri-L-glutamate + L-Methionine | C04489_5-Methyltetrahydropteroyltri-L-glutamate + C00155_L-Homocysteine <-> C04144_Tetrahydropteroyltri-L-glutamate + C00073_L-Methionine | cytoplasmic | 2.1.1.14 | XP_085453211.1 | -
R00946__cyto: 5-Methyltetrahydrofolate + L-Homocysteine <=> Tetrahydrofolate + L-Methionine | C00155_L-Homocysteine + C00440_5-Methyltetrahydrofolate <-> C00101_Tetrahydrofolate + C00073_L-Methionine | cytoplasmic | 2.1.1.13 | XP_085452032.1 or XP_085452734.1 or XP_085452745.1 or XP_085453159.1 or XP_085453181.1 or XP_085453724.1 or XP_085454129.1 or XP_085454277.1 or XP_085454330.1 or XP_085454636.1 or XP_085454643.1 or XP_085454829.1 or XP_085455431.1 | -
R00782__cyto: L-Cysteine + H2O => Hydrogen sulfide + Pyruvate + Ammonia | C00097_L-Cysteine + C00001 -> C00283_Hydrogen sulfide + C00014_Ammonia + C00022_Pyruvate | cytoplasmic | 4.4.1.13, 4.4.1.28, 4.4.1.1 | XP_085453012.1 or XP_085453974.1 | -
R01288__cyto: O-Succinyl-L-homoserine + Hydrogen sulfide => L-Homocysteine + Succinate | C00283_Hydrogen sulfide + C01118_O-Succinyl-L-homoserine -> C00155_L-Homocysteine + C00042_Succinate | cytoplasmic | 2.5.1.48 | XP_085454910.1 | -
R03260__cyto: O-Succinyl-L-homoserine + L-Cysteine <=> L-Cystathionine + Succinate | C00097_L-Cysteine + C01118_O-Succinyl-L-homoserine <-> C00042_Succinate + C02291_L-Cystathionine | cytoplasmic | 2.5.1.48 | XP_085454910.1 | -
R01001__cyto: L-Cystathionine + H2O => L-Cysteine + Ammonia + 2-Oxobutanoate | C02291_L-Cystathionine + C00001 -> C00097_L-Cysteine + C00014_Ammonia + C00109_2-Oxobutanoate | cytoplasmic | 4.4.1.1 | XP_085453012.1 | -
R00900__cyto: L-Cysteine + Glutathione + NADP+ <=> S-Glutathionyl-L-cysteine + NADPH | C00097_L-Cysteine + C00051_Glutathione + C00006_NADP+ <-> C05526_S-Glutathionyl-L-cysteine + C00005_NADPH + C00080_H+ | cytoplasmic | 1.8.1.10 | - | -
R01775__cyto: L-Homoserine + NADP+ <=> L-Aspartate 4-semialdehyde + NADPH + H+ | C00263_L-Homoserine + C00006_NADP+ <-> C00005_NADPH + C00441_L-Aspartate 4-semialdehyde + C00080_H+ | cytoplasmic | 1.1.1.3 | XP_085454179.1 or XP_085454552.1 or XP_085454953.1 or XP_085454977.1 | -
R02291__cyto: NADPH + H+ + 4-Phospho-L-aspartate => Orthophosphate + NADP+ + L-Aspartate 4-semialdehyde | C00005_NADPH + C00080_H+ + C03082_4-Phospho-L-aspartate -> C00441_L-Aspartate 4-semialdehyde + C00009_Orthophosphate + C00006_NADP+ | cytoplasmic | 1.2.1.11 | XP_085455315.1 | -
R00178__cyto: S-Adenosyl-L-methionine + H+ => S-Adenosylmethioninamine + CO2 | C00019_S-Adenosyl-L-methionine + C00080_H+ -> C01137_S-Adenosylmethioninamine + C00011 | cytoplasmic | 4.1.1.50 | XP_085453258.1 | -
R01920__cyto: S-Adenosylmethioninamine + Putrescine => 5'-Methylthioadenosine + Spermidine | C01137_S-Adenosylmethioninamine + C00134_Putrescine -> C00315_Spermidine + C00080_H+ + C00170_5'-Methylthioadenosine | cytoplasmic | 2.5.1.16 | XP_085451496.1 or XP_085455630.1 | -
R00893__cyto: L-Cysteine + Oxygen <=> 3-Sulfino-L-alanine | C00097_L-Cysteine + C00007_Oxygen <-> C00606_3-Sulfino-L-alanine | cytoplasmic | 1.13.11.20 | XP_085455371.1 | -
R00897__cyto: O-Acetyl-L-serine + Hydrogen sulfide => L-Cysteine + Acetate | C00283_Hydrogen sulfide + C00979_O-Acetyl-L-serine -> C00097_L-Cysteine + C00033_Acetate | cytoplasmic | 2.5.1.65, 2.5.1.47 | XP_085451991.1 or XP_085455189.1 | -
R07274__cyto: O-Phospho-L-serine + Hydrogen sulfide => L-Cysteine + Orthophosphate | C00283_Hydrogen sulfide + C01005_O-Phospho-L-serine -> C00097_L-Cysteine + C00009_Orthophosphate | cytoplasmic | 2.5.1.65, 2.5.1.47 | XP_085451991.1 | -
R01287__cyto: O-Acetyl-L-homoserine + Hydrogen sulfide => L-Homocysteine + Acetate | C00283_Hydrogen sulfide + C01077_O-Acetyl-L-homoserine -> C00155_L-Homocysteine + C00033_Acetate | cytoplasmic | 2.5.1.49 | XP_085455189.1 | -
R00999__cyto: O-Succinyl-L-homoserine + H2O => 2-Oxobutanoate + Succinate + Ammonia | C01118_O-Succinyl-L-homoserine + C00001 -> C00014_Ammonia + C00042_Succinate + C00109_2-Oxobutanoate | cytoplasmic | 2.5.1.48 | XP_085454910.1 | -
R07393__cyto: 2,3-Diketo-5-methylthiopentyl-1-phosphate <=> 2-Hydroxy-3-keto-5-methylthiopentenyl-1-phosphate | C15650_2,3-Diketo-5-methylthiopentyl-1-phosphate <-> C15651_2-Hydroxy-3-keto-5-methylthiopentenyl-1-phosphate | cytoplasmic | 5.3.2.5, 3.1.3.77 | XP_085450454.1 or XP_085450809.1 or XP_085451439.1 or XP_085452195.1 or XP_085454014.1 or XP_085455657.1 or XP_085455684.1 or XP_085455705.1 | -
R00895__mito: L-Cysteine + 2-Oxoglutarate <=> Mercaptopyruvate + L-Glutamate | C00097_L-Cysteine + C00026_2-Oxoglutarate <-> C00957_Mercaptopyruvate + C00025_L-Glutamate | mitochondria | 2.6.1.1 | - | -
R00896__mito: L-Cysteine + 2-Oxoglutarate <=> Mercaptopyruvate + Glutamate | C00097_L-Cysteine + C00026_2-Oxoglutarate <-> C00957_Mercaptopyruvate + C00302_Glutamate | mitochondria | 2.6.1.1 | - | -
R01776__cyto: Acetyl-CoA + L-Homoserine => CoA + O-Acetyl-L-homoserine | C00024_Acetyl-CoA + C00263_L-Homoserine -> C00010_CoA + C01077_O-Acetyl-L-homoserine | cytoplasmic | 2.3.1.31 | XP_085453910.1 or XP_085454415.1 | -
R00895__pero: L-Cysteine + 2-Oxoglutarate <=> Mercaptopyruvate + L-Glutamate | C00026_2-Oxoglutarate + C00097_L-Cysteine <-> C00957_Mercaptopyruvate + C00025_L-Glutamate | peroxisome | 2.6.1.1 | - | -
R00480__cyto: ATP + L-Aspartate => ADP + 4-Phospho-L-aspartate | C00049_L-Aspartate + C00002_ATP -> C00008_ADP + C03082_4-Phospho-L-aspartate | cytoplasmic | 2.7.2.4 | XP_085454904.1 | -

Genes: XP_085454910.1, XP_085453977.1, XP_085452782.1, XP_085455189.1, XP_085451202.1, XP_085451991.1, XP_085454179.1, XP_085454552.1, XP_085454953.1, XP_085454977.1, XP_085454527.1, XP_085452883.1, XP_085454743.1, XP_085454497.1, XP_085453012.1, XP_085453974.1, XP_085451869.1, XP_085451496.1, XP_085455630.1, XP_085453577.1, XP_085450454.1, XP_085450809.1, XP_085451439.1, XP_085452195.1, XP_085454014.1, XP_085455657.1, XP_085455684.1, XP_085455705.1, XP_085453149.1, XP_085453633.1, XP_085453997.1, XP_085454792.1, XP_085454011.1, XP_085451573.1, XP_085455315.1, XP_085455371.1, XP_085453910.1, XP_085454415.1, XP_085450917.1, XP_085453258.1, XP_085450552.1, XP_085453936.1, XP_085453211.1, XP_085452032.1, XP_085452734.1, XP_085452745.1, XP_085453159.1, XP_085453181.1, XP_085453724.1, XP_085454129.1, XP_085454277.1, XP_085454330.1, XP_085454636.1, XP_085454643.1, XP_085454829.1, XP_085455431.1, XP_085454904.1